Faecimonas_gallistercoris_corn_gapFilled_adapted (ParkinsonLab/Chicken_microbiome): chlorosalicylate degradation
Organism: an organism or community that the file does not name
3 reactions and 1 gene.

reaction | equation | compartment | EC | gene rule | PMID
3-oxoadipate:NAD+ oxidoreductase | H+ + NADH + Maleylacetate => NAD + 3-Oxoadipate | cytosol | 1.3.1.32 | k141_318_11083_9659 | -
3-oxoadipate:NADP+ oxidoreductase | H+ + NADPH + Maleylacetate => NADP + 3-Oxoadipate | cytosol | 1.3.1.32 | k141_318_11083_9659 | -
maleylacetate reductase | H+ + NADH + 5-Methylmaleylacetate => NAD + 2-Methyl-3-oxoadipate | cytosol | 1.3.1.32 | k141_318_11083_9659 | -